One subsystem of SRR9220328.asm1 (Gibbons-Lab/2021_microbiome_course_data), a genome-scale metabolic model of an organism or community that the file does not name: 51 reactions and 51 genes.
The model file names no subsystems; reactions are grouped by the subsystem or pathway that their identifiers have in BiGG, VMH, KEGG or MetaCyc, so a group may be only a fragment of its pathway.

1. L arabinitol transport via passive diffusion
   L Arabinitol [extracellular space] ⇌ L Arabinitol [cytosol]

2. 4 aminobutyrate reversible transport in via proton symport
   4-Aminobutanoate [extracellular space] + H+ [extracellular space] → 4-Aminobutanoate [cytosol] + H+ [cytosol]
   Genes: k141_65_65

3. Acetaldehyde reversible transport
   Acetaldehyde [extracellular space] ⇌ Acetaldehyde [cytosol]
   Genes: none (spontaneous)

4. N-acetyl-D-mannosamine transport via PTS
   N-Acetyl-D-mannosamine [extracellular space] + Phosphoenolpyruvate [cytosol] → N-Acetyl-D-mannosamine 6-phosphate [cytosol] + Pyruvate [cytosol]
   Genes: k141_56_123 or (k141_38_7 and k141_38_8)

5. N-acetylneuraminate proton symport
   N-Acetylneuraminate [extracellular space] + H+ [extracellular space] → N-Acetylneuraminate [cytosol] + H+ [cytosol]
   Genes: k141_41_49

6. L alanine reversible transport via proton symport
   L-Alanine [extracellular space] + H+ [extracellular space] → L-Alanine [cytosol] + H+ [cytosol]
   Genes: k141_56_18

7. Alanine-Sodium symporter
   L-Alanine [extracellular space] + Sodium [extracellular space] → L-Alanine [cytosol] + Sodium [cytosol]
   Genes: k141_56_18 or k141_64_120

8. L arganine reversible transport via proton symport
   L-Arginine [extracellular space] + H+ [extracellular space] → L-Arginine [cytosol] + H+ [cytosol]
   Genes: k141_64_120

9. ARGtiDF
   L-Arginine [extracellular space] ⇌ L-Arginine [cytosol]
   Genes: k141_64_120

10. D-aspartate transport, extracellular
   D-Aspartate [cytosol] ⇌ D-Aspartate [extracellular space]

11. Biotin uptake
   Biotin [extracellular space] + H+ [extracellular space] → Biotin [cytosol] + H+ [cytosol]
   Genes: k141_56_37

12. CAATPS
   ATP [cytosol] + 2 Calcium [cytosol] + H2O [cytosol] → ADP [cytosol] + 2 Calcium [extracellular space] + H+ [extracellular space] + Phosphate [cytosol]
   Genes: k141_10_63

13. Citrate reversible transport via symport
   Citrate [extracellular space] + H+ [extracellular space] → Citrate [cytosol] + H+ [cytosol]
   Genes: k141_11_115

14. Citrate transport via sodium symport
   Citrate [extracellular space] + Sodium [extracellular space] → Citrate [cytosol] + Sodium [cytosol]
   Genes: k141_11_115

15. CO2 transporter via diffusion
   CO2 [extracellular space] ⇌ CO2 [cytosol]
   Genes: none (spontaneous)

16. L cysteine reversible transport via proton symport
   L-Cysteine [extracellular space] + H+ [extracellular space] → L-Cysteine [cytosol] + H+ [cytosol]
   Genes: k141_41_69

17. Cytidine transport in via sodium symport
   Cytidine [extracellular space] + Sodium [extracellular space] → Cytidine [cytosol] + Sodium [cytosol]
   Genes: k141_46_148

18. Deoxyadenosine transport in via proton symport
   Deoxyadenosine [extracellular space] + H+ [extracellular space] → Deoxyadenosine [cytosol] + H+ [cytosol]
   Genes: k141_46_148

19. Deoxycytidine transport in via proton symport
   Deoxycytidine [extracellular space] + H+ [extracellular space] → Deoxycytidine [cytosol] + H+ [cytosol]
   Genes: k141_46_148

20. Deoxyguanosine transport in via proton symport
   Deoxyguanosine [extracellular space] + H+ [extracellular space] → Deoxyguanosine [cytosol] + H+ [cytosol]
   Genes: k141_46_148

21. Deoxyinosine transport in via proton symport
   Deoxyinosine [extracellular space] + H+ [extracellular space] → Deoxyinosine [cytosol] + H+ [cytosol]
   Genes: k141_46_148

22. Deoxyribose transport via ABC system
   ATP [cytosol] + Deoxyribose [extracellular space] + H2O [cytosol] → ADP [cytosol] + Deoxyribose [cytosol] + H+ [cytosol] + Phosphate [cytosol]
   Genes: k141_41_162 or (k141_41_162 and k141_56_137)

23. Deoxyuridine transport in via proton symport
   Deoxyuridine [extracellular space] + H+ [extracellular space] → Deoxyuridine [cytosol] + H+ [cytosol]
   Genes: k141_46_148

24. Iron  II  transport
   Fe2+ [extracellular space] → Fe2+ [cytosol]
   Genes: k141_1_20 or k141_33_45 or k141_41_117 or k141_41_118 or k141_46_70 or k141_59_22

25. Transport of N-Formimidoyl-L-Glutamate
   N-Formimidoyl-L-glutamate [cytosol] ⇌ N-Formimidoyl-L-glutamate [extracellular space]

26. Formate transport via diffusion
   Formate [cytosol] → Formate [extracellular space]
   Genes: k141_41_248

27. Fructose transport via PEP:Pyr PTS (f6p generating)
   D-Fructose [extracellular space] + Phosphoenolpyruvate [cytosol] → D-Fructose 6-phosphate [cytosol] + Pyruvate [cytosol]
   Genes: k141_41_22 or (k141_11_154 and k141_41_102) or (k141_33_29 and k141_41_22) or (k141_33_28 and k141_64_39 and k141_64_40) or (k141_33_29 and k141_33_31 and k141_64_40) or (k141_41_225 and k141_64_39 and k141_64_40) or (k141_64_39 and k141_64_40 and k141_64_41)

28. Glyceraldehyde facilitated diffusion
   D-Glyceraldehyde [extracellular space] ⇌ D-Glyceraldehyde [cytosol]
   Genes: k141_1_9

29. Glycerol transport via channel
   Glycerol [cytosol] ⇌ Glycerol [extracellular space]
   Genes: k141_1_9 or k141_56_45

30. Glycine reversible transport via proton symport
   Glycine [extracellular space] + H+ [extracellular space] → Glycine [cytosol] + H+ [cytosol]
   Genes: k141_56_18 or k141_64_142

31. Guanine reversible transport via proton symport
   Guanine [extracellular space] + H+ [extracellular space] → Guanine [cytosol] + H+ [cytosol]
   Genes: k141_38_47 or k141_48_67

32. H2O transport via diffusion
   H2O [extracellular space] ⇌ H2O [cytosol]
   Genes: k141_1_9 (can also be spontaneous)

33. Hypoxanthine reversible transport via proton symport
   H+ [extracellular space] + Hypoxanthine [extracellular space] → H+ [cytosol] + Hypoxanthine [cytosol]
   Genes: k141_38_47 or k141_48_67

34. Potassium reversible transport  via proton symport
   H+ [extracellular space] + Potassium [extracellular space] → H+ [cytosol] + Potassium [cytosol]
   Genes: k141_11_82 or (k141_11_82 and k141_33_115) or (k141_33_115 and k141_41_179)

35. LYStiDF
   L-Lysine [extracellular space] ⇌ L-Lysine [cytosol]
   Genes: k141_64_120

36. Maltose transport in via proton symport
   H+ [extracellular space] + Maltose [extracellular space] → H+ [cytosol] + Maltose [cytosol]
   Genes: k141_41_49

37. D mannose transport in via proton symport
   H+ [extracellular space] + D-Mannose [extracellular space] → H+ [cytosol] + D-Mannose [cytosol]
   Genes: k141_41_49

38. Sodium proton antiporter  HNA is 11
   H+ [extracellular space] + Sodium [cytosol] → H+ [cytosol] + Sodium [extracellular space]
   Genes: k141_32_46 or k141_46_201 or k141_4_18 or k141_65_67

39. Ammonia reversible transport
   Ammonium [extracellular space] ⇌ Ammonium [cytosol]
   Genes: k141_1_9 or k141_65_62

40. NMN permease
   NMN [extracellular space] → NMN [cytosol]

41. L proline reversible transport via proton symport
   H+ [extracellular space] + L-Proline [extracellular space] → H+ [cytosol] + L-Proline [cytosol]
   Genes: k141_1_52 or k141_56_18

42. Spermidine transport in via proton antiport
   H+ [extracellular space] + Spermidine [cytosol] → H+ [cytosol] + Spermidine [extracellular space]
   Genes: k141_47_12

43. Succinate transport via proton symport
   H+ [extracellular space] + Succinate [extracellular space] → H+ [cytosol] + Succinate [cytosol]
   Genes: k141_41_69

44. Sucrose transport in via proton symport
   H+ [extracellular space] + Sucrose [extracellular space] → H+ [cytosol] + Sucrose [cytosol]
   Genes: k141_41_49

45. Thymidine transport in via sodium symport
   Sodium [extracellular space] + Thymidine [extracellular space] → Sodium [cytosol] + Thymidine [cytosol]
   Genes: k141_46_148

46. Uracil transport via facilated diffusion
   Uracil [extracellular space] ⇌ Uracil [cytosol]
   Genes: k141_46_84

47. Urea transport via facilitate diffusion
   Urea [extracellular space] ⇌ Urea [cytosol]
   Genes: k141_1_9

48. Uridine transport in via proton symport
   H+ [extracellular space] + Uridine [extracellular space] → H+ [cytosol] + Uridine [cytosol]
   Genes: k141_46_148

49. D xylose reversible transport
   D-Xylose [extracellular space] ⇌ D-Xylose [cytosol]
   Genes: k141_64_150 or (k141_33_29 and k141_41_111 and k141_41_112 and k141_41_225)

50. Ornithine transport via diffusion
   Ornithine [extracellular space] ⇌ Ornithine [cytosol]
   Genes: k141_64_120

51. Putrescine/ornithine antiporter
   Ornithine [cytosol] + Putrescine [extracellular space] ⇌ Ornithine [extracellular space] + Putrescine [cytosol]
   Genes: k141_46_63

Genes: k141_65_65, k141_56_123, k141_38_7, k141_38_8, k141_41_49, k141_56_18, k141_64_120, k141_56_37, k141_10_63, k141_11_115, k141_41_69, k141_46_148, k141_41_162, k141_56_137, k141_1_20, k141_33_45, k141_41_117, k141_41_118, k141_46_70, k141_59_22, k141_41_248, k141_41_22, k141_11_154, k141_41_102, k141_33_29, k141_33_28, k141_64_39, k141_64_40, k141_33_31, k141_41_225, k141_64_41, k141_1_9, k141_56_45, k141_64_142, k141_38_47, k141_48_67, k141_11_82, k141_33_115, k141_41_179, k141_32_46, k141_46_201, k141_4_18, k141_65_67, k141_65_62, k141_1_52, k141_46_63, k141_47_12, k141_46_84, k141_64_150, k141_41_111, k141_41_112

Subsystem: Transport, extracellular